One subsystem of 2015_04_30_model (marichards/methanococcus), a genome-scale metabolic model of an organism or community that the file does not name: 9 reactions and 4 genes.
The model file names no subsystems; reactions are grouped by the subsystem or pathway that their identifiers have in BiGG, VMH, KEGG or MetaCyc, so a group may be only a fragment of its pathway.

- 3 PPi + all-trans-Hexaprenyl_diphosphate → 3 Isopentenyldiphosphate + Farnesyldiphosphate in the cytosol. Hexaprenyl-pyrophosphate-synthase (EC 2.5.1.83), no gene assigned.
- Isopentenyldiphosphate + Farnesyldiphosphate → PPi + Geranylgeranyl_diphosphate in the cytosol. trans,trans-Farnesyl-diphosphate:isopentenyl-diphosphate (EC 2.5.1.29), encoded by mmp0045.
- Isopentenyldiphosphate + Geranyldiphosphate ⇌ PPi + Farnesyldiphosphate in the cytosol. Geranyl-diphosphate:isopentenyl-diphosphate geranyltrans-transferase (EC 2.5.1.1, 2.5.1.10, 2.5.1.29), encoded by mmp0045 and mmp0045 and mmp0045.
- Isopentenyldiphosphate ⇌ DMAPP in the cytosol. Isopentenyl-diphosphate delta3-delta2-isomerase (EC 5.3.3.2), encoded by mmp0043.
- Isopentenyldiphosphate + DMAPP ⇌ PPi + Geranyldiphosphate in the cytosol. Dimethylallyl-diphosphate:isopentenyl-diphosphate (EC 2.5.1.1, 2.5.1.10, 2.5.1.29), encoded by mmp0045 and mmp0045 and mmp0045.
- 2 H + 2 NADPH + HMG-CoA → CoA + 2 NADP + Mevalonic_acid in the cytosol. (R)-Mevalonate:NADP+ oxidoreductase (CoA acylating) (EC 1.1.1.34), encoded by mmp0087.
- ATP + Mevalonic_acid ⇌ ADP + 5-phosphomevalonate in the cytosol. ATP:(R)-mevalonate 5-phosphotransferase (EC 2.7.1.36), encoded by mmp1335.
- ATP + 5-phosphomevalonate → ADP + 5-diphosphomevalonate in the cytosol. ATP:(R)-5-phosphomevalonate phosphotransferase (EC 2.7.4.2), encoded by mmp1335.
- ATP + 5-diphosphomevalonate → CO2 + Phosphate + ADP + Isopentenyldiphosphate in the cytosol. ATP:(R)-5-diphosphomevalonate carboxy-lyase (dehydrating) (EC 4.1.1.33), no gene assigned.

Genes: mmp0045, mmp1335, mmp0043, mmp0087

Subsystem: Terpenoid backbone biosynthesis